A KEGG organism pathway
Organism: Anaeromyxobacter dehalogenans 2CP-C (Prokaryotes > Bacteria > Myxococcota > Anaeromyxobacter)
Derived from the reference map by orthology, which does not show that the pathway is active here.

[Interactions and regulation (reference wiring, genes placed by orthology)]
- Orthophosphate is linked to the complex of Adeh_4003 [pstB] + Adeh_4004 [pstA] + Adeh_4005 [pstC] + Adeh_4006 [pstS] (relation type not given).
- Orthophosphoric monoester is linked to the complex of Adeh_0455 [phnC] + Adeh_0456 [phnE] + Adeh_0457 [phnD] (relation type not given).
- Lipopolysaccharide is linked to the complex of Adeh_2461 [wzt] + Adeh_2462 [wzm] (relation type not given).
- Alkanesulfonate is linked to the complex of Adeh_3997 [ssuB] + Adeh_3998 [ssuC] (relation type not given).
- Fe3+ is linked to Adeh_0287 [afuA] (relation type not given).
- Molybdate is linked to the complex of Adeh_3385 [modF] + Adeh_0998 [modC] + Adeh_0999 [modB] + Adeh_1000 [modA] (relation type not given).
- Lipoprotein is linked to the complex of Adeh_3410 [lolD] + Adeh_1079 [lolC_E_F]/Adeh_3411 [lolC_E_F] (relation type not given).
- Lipopolysaccharide is linked to the complex of Adeh_4168 [lptB] + Adeh_2464 [lptG] + Adeh_2465 [lptF] (relation type not given).
- Maltose/Maltodextrin is linked to Adeh_3120 [msmX]/Adeh_4137 [msmX] (relation type not given).
- Galactose oligosaccharide/Cyclomaltodextrin/Maltodextrin is linked to the complex of Adeh_3120 [msmX]/Adeh_4137 [msmX] + Adeh_4134 [ganQ] + Adeh_4135 [ganP] + Adeh_4136 [cycB] (relation type not given).
- L-Valine/L-Leucine/L-Isoleucine is linked to the complex of Adeh_2136 [livF] group (Adeh_2136 [livF], Adeh_2182 [livF], Adeh_2428 [livF], Adeh_4257 [livF]) + Adeh_2181 [livG] group (Adeh_2181 [livG], Adeh_2135 [livG], Adeh_2427 [livG], Adeh_4258 [livG]) + Adeh_2139 [livM]/Adeh_2426 [livM]/Adeh_4259 [livM] + Adeh_2138 [livH] group (Adeh_2138 [livH], Adeh_2180 [livH], Adeh_2425 [livH], Adeh_4260 [livH]) + Adeh_2137 [livK] group (Adeh_2137 [livK], Adeh_2179 [livK], Adeh_2424 [livK], Adeh_4261 [livK]) (relation type not given).
- Melibiose/Raffinose/Isomaltotriose is linked to Adeh_3120 [msmX]/Adeh_4137 [msmX] (relation type not given).
- Mannitol/D-Sorbitol is linked to Adeh_3120 [msmX]/Adeh_4137 [msmX] (relation type not given).
- Sucrose/Maltose/alpha,alpha-Trehalose is linked to Adeh_3120 [msmX]/Adeh_4137 [msmX] (relation type not given).
- Cellobiose is linked to Adeh_3120 [msmX]/Adeh_4137 [msmX] (relation type not given).
- alpha-1,5-L-Arabinobiose/alpha-1,5-L-Arabinotriose/alpha-1,5-L-Arabinotetraose is linked to Adeh_3120 [msmX]/Adeh_4137 [msmX] (relation type not given).
- Chitobiose is linked to Adeh_3120 [msmX]/Adeh_4137 [msmX] (relation type not given).
- Phospholipid is linked to the complex of Adeh_1862 [mlaF]/Adeh_3137 [mlaF] + Adeh_1863 [mlaE]/Adeh_3136 [mlaE] + Adeh_1861 [mlaD]/Adeh_3138 [mlaD] (relation type not given).
- D-Glucose/D-Mannose is linked to Adeh_3120 [msmX]/Adeh_4137 [msmX] (relation type not given).
- Adenosine/Inosine/Uridine is linked to the complex of Adeh_1002 [bmpA] + Adeh_1003 [nupC] + Adeh_1005 [nupA] + Adeh_1004 [nupB] (relation type not given).
- Cobalt ion is linked to the complex of Adeh_0494 [cbiQ] + Adeh_0495 [cbiM] + Adeh_0493 [cbiO] (relation type not given).
- Nickel is linked to the complex of Adeh_0494 [cbiQ] + Adeh_0495 [cbiM] + Adeh_0493 [cbiO] (relation type not given).
- Biotin is linked to the complex of Adeh_0537 [bioN] + Adeh_0538 [bioM] + Adeh_0539 [bioY] (relation type not given).
- Biotin is linked to Adeh_0539 [bioY] (relation type not given).

[Genes]
- Adeh_3998: ABC transporter, inner membrane subunit [K15554]
- Adeh_3997: ABC transporter, ATPase subunit [K15555; EC 7.6.2.14]
- Adeh_1000: molybdenum ABC transporter, periplasmic molybdate-binding protein [K02020]
- Adeh_0999: molybdate ABC transporter, inner membrane subunit [K02018]
- Adeh_0998: tungstate/molybdate transport system ATP-binding protein [K02017; EC 7.3.2.5]
- Adeh_3385: ABC transporter, ATPase subunit [K05776]
- Adeh_0287: ABC-type Fe3+ transporter, periplasmic ligand binding protein [K02012]
- Adeh_3120: carbohydrate ABC transporter ATP-binding protein, CUT1 family [K10112; EC 7.5.2.-]
- Adeh_4137: carbohydrate ABC transporter ATP-binding protein, CUT1 family [K10112; EC 7.5.2.-]
- Adeh_4136: carbohydrate ABC transporter substrate-binding protein, CUT1 family [K15770]
- Adeh_4135: carbohydrate ABC transporter membrane protein 1, CUT1 family [K15771]
- Adeh_4134: carbohydrate ABC transporter membrane protein 2, CUT1 family [K15772]
- Adeh_1861: conserved hypothetical protein [K02067]
- Adeh_3138: Mammalian cell entry related protein [K02067]
- Adeh_1863: ABC amino acid transporter, inner membrane subunit [K02066]
- Adeh_3136: protein of unknown function DUF140 [K02066]
- Adeh_1862: ABC transporter, ATPase subunit [K02065]
- Adeh_3137: ABC transporter, ATPase subunit [K02065]
- Adeh_1002: nucleoside-binding protein [K07335]
- Adeh_1004: nucleoside ABC transporter membrane protein [K23535]
- Adeh_1003: nucleoside ABC transporter membrane protein [K23536]
- Adeh_1005: nucleoside ABC transporter ATP-binding protein [K23537]
- Adeh_4006: phosphate ABC transporter substrate-binding protein, PhoT family [K02040]
- Adeh_4005: phosphate ABC transporter membrane protein 1, PhoT family [K02037]
- Adeh_4004: phosphate ABC transporter membrane protein 2, PhoT family [K02038]
- Adeh_4003: phosphate ABC transporter ATP-binding protein, PhoT family [K02036; EC 7.3.2.1]
- Adeh_0457: ABC phosphonate-binding periplasmic protein [K02044]
- Adeh_0456: ABC phosphonate transporter, fused inner membrane subunits [K02042]
- Adeh_0455: ABC phosphonate transporter, ATPase subunit/LysR type substrate-binding domain protein [K02041; EC 7.3.2.2]
- Adeh_2137: amino acid/amide ABC transporter substrate-binding protein, HAAT family [K01999]
- Adeh_2179: amino acid/amide ABC transporter substrate-binding protein, HAAT family [K01999]
- Adeh_2424: amino acid/amide ABC transporter substrate-binding protein, HAAT family [K01999]
- Adeh_4261: amino acid/amide ABC transporter substrate-binding protein, HAAT family [K01999]
- Adeh_2138: amino acid/amide ABC transporter membrane protein 1, HAAT family [K01997]
- Adeh_2180: amino acid/amide ABC transporter membrane protein 1, HAAT family [K01997]
- Adeh_2425: amino acid/amide ABC transporter membrane protein 1, HAAT family [K01997]
- Adeh_4260: amino acid/amide ABC transporter membrane protein 1, HAAT family [K01997]
- Adeh_2139: amino acid/amide ABC transporter membrane protein 2, HAAT family [K01998]
- Adeh_2181: amino acid/amide ABC transporter membrane protein 2, HAAT family / amino acid/amide ABC transporter ATP-binding protein 1, HAAT family [K01995]
- Adeh_2426: amino acid/amide ABC transporter membrane protein 2, HAAT family [K01998]
- Adeh_4259: amino acid/amide ABC transporter membrane protein 2, HAAT family [K01998]
- Adeh_2135: amino acid/amide ABC transporter ATP-binding protein 1, HAAT family [K01995]
- Adeh_2427: amino acid/amide ABC transporter ATP-binding protein 1, HAAT family [K01995]
- Adeh_4258: amino acid/amide ABC transporter ATP-binding protein 1, HAAT family [K01995]
- Adeh_2136: amino acid/amide ABC transporter ATP-binding protein 2, HAAT family [K01996]
- Adeh_2182: amino acid/amide ABC transporter ATP-binding protein 2, HAAT family [K01996]
- Adeh_2428: amino acid/amide ABC transporter ATP-binding protein 2, HAAT family [K01996]
- Adeh_4257: amino acid/amide ABC transporter ATP-binding protein 2, HAAT family [K01996]
- Adeh_0495: Cobalamin (vitamin B12) biosynthesis CbiM [K02007]
- Adeh_0494: hypothetical protein [K02008]
- Adeh_0493: ABC transporter, ATPase subunit [K02006]
- Adeh_0496: conserved hypothetical protein [K16915]
- Adeh_0539: BioY protein [K03523]
- Adeh_0537: conserved hypothetical protein [K16783]
- Adeh_0538: ABC transporter, ATPase subunit [K16784; EC 7.6.2.-]
- Adeh_2462: ABC transporter, inner membrane subunit [K09690]
- Adeh_2461: ABC transporter, ATPase subunit [K09691; EC 7.5.2.14]
- Adeh_1079: protein of unknown function DUF214 [K09808]
- Adeh_3411: ABC transporter, inner membrane subunit [K09808]
- Adeh_3410: ABC transporter, ATPase subunit [K09810; EC 7.6.2.-]
- Adeh_2465: permease YjgP/YjgQ [K07091]
- Adeh_2464: permease YjgP/YjgQ [K11720]
- Adeh_4168: ABC transporter, ATPase subunit [K06861; EC 7.5.2.5]
- Adeh_2397: putative membrane protein [K19341]
- Adeh_2399: ABC transporter, ATPase subunit [K19340]
- Adeh_0667: cell division protein FtsX [K09811]
- Adeh_0666: cell division ATP-binding protein FtsE [K09812]
- Adeh_2617: ABC multidrug efflux pump, fused ATPase and inner membrane subunits [K11085; EC 7.5.2.6]

Name of this pathway: ABC transporters - Anaeromyxobacter dehalogenans 2CP-C
KEGG pathway ade02010
Class: Environmental Information Processing > Membrane transport

The ATP-binding cassette (ABC) transporters form one of the largest known protein families, and are widespread in bacteria, archaea, and eukaryotes. They couple ATP hydrolysis to active transport of a wide variety of substrates such as ions, sugars, lipids, sterols, peptides, proteins, and drugs. The structure of a prokaryotic ABC transporter usually consists of three components; typically two integral membrane proteins each having six transmembrane segments, two peripheral proteins that bind and hydrolyze ATP, and a periplasmic (or lipoprotein) substrate-binding protein. Many of the genes for the three components form operons as in fact observed in many bacterial and archaeal genomes. On the other hand, in a typical eukaryotic ABC transporter, the membrane spanning protein and the ATP-binding protein are fused, forming a multi-domain protein with the membrane-spanning domain (MSD) and the nucleotide-binding domain (NBD).
